A KEGG organism pathway
Organism: Shewanella pealeana (Prokaryotes > Bacteria > other Gammaproteobacteria > Shewanella) (part 2 of 2)
Genes are placed on KEGG's reference pathway by orthology. The organism may not use every step.

Further reactions:
  Uroporphyrinogen III <=> Precorrin 2. 2 S-Adenosyl-L-methionine + Uroporphyrinogen III <=> 2 S-Adenosyl-L-homocysteine + Precorrin 2 (R03194, EC 2.1.1.107). Catalysed by uroporphyrin-III C-methyltransferase: Spea_0662, Spea_1808; uroporphyrin-III C-methyltransferase: Spea_0371.
  Isocitrate <=> Glyoxylate. Isocitrate <=> Succinate + Glyoxylate (R00479, EC 4.1.3.1). Catalysed by isocitrate/methylisocitrate lyase: Spea_2041.
  Isocitrate <=> 2-Oxoglutarate. Isocitrate + NAD+ <=> 2-Oxoglutarate + CO2 + NADH + H+ (R00709, EC 1.1.1.41). Catalysed by isocitrate dehydrogenase (NAD+): Spea_2980.
  3-Phospho-D-glycerate <=> 3-Phosphonooxypyruvate. 3-Phospho-D-glycerate + NAD+ <=> 3-Phosphonooxypyruvate + NADH + H+ (R01513, EC 1.1.1.95). Catalysed by D-3-phosphoglycerate dehydrogenase / 2-oxoglutarate reductase: Spea_0631.
  D-Fructose 6-phosphate <=> D-Erythrose 4-phosphate. D-Fructose 6-phosphate + Orthophosphate <=> Acetyl phosphate + D-Erythrose 4-phosphate + H2O (R00761, EC 4.1.2.22). Catalysed by xylulose-5-phosphate/fructose-6-phosphate phosphoketolase: Spea_1076.
  D-Ribose 5-phosphate <=> 5-Phospho-alpha-D-ribose 1-diphosphate. ATP + D-Ribose 5-phosphate <=> AMP + 5-Phospho-alpha-D-ribose 1-diphosphate (R01049, EC 2.7.6.1). Catalysed by ribose-phosphate pyrophosphokinase: Spea_3130.
  Glutaconyl-1-CoA <=> Crotonoyl-CoA. Glutaconyl-1-CoA <=> Crotonoyl-CoA + CO2 (R03028, EC 1.3.8.6, 7.2.4.5). Catalysed by carboxybiotin decarboxylase: Spea_1200.
  L-Serine <=> O-Acetyl-L-serine. L-Serine + Acetyl-CoA <=> O-Acetyl-L-serine + CoA (R00586, EC 2.3.1.30). Catalysed by serine O-acetyltransferase: Spea_1486.
  Hydrogen sulfide + O-Acetyl-L-serine <=> Acetate + L-Cysteine. O-Acetyl-L-serine + Hydrogen sulfide <=> L-Cysteine + Acetate (R00897, EC 2.5.1.47). Catalysed by cysteine synthase: Spea_1682, Spea_2347, Spea_3653.
  L-Serine <=> 5,10-Methylenetetrahydromethanopterin. L-Serine + 5,6,7,8-Tetrahydromethanopterin <=> 5,10-Methylenetetrahydromethanopterin + Glycine + H2O (R09099, EC 2.1.2.1). Catalysed by glycine hydroxymethyltransferase: Spea_1160.
  2-Phospho-D-glycerate <=> 3-Phospho-D-glycerate (R01518, EC 5.4.2.12). Catalysed by 2,3-bisphosphoglycerate-independent phosphoglycerate mutase: Spea_4217.
  alpha-D-Glucose 6-phosphate <=> beta-D-Fructose 6-phosphate (R02740, EC 5.3.1.9). Catalysed by glucose-6-phosphate isomerase: Spea_1073.
  Homogentisate <=> 4-Maleylacetoacetate. Homogentisate + Oxygen <=> 4-Maleylacetoacetate (R02519, EC 1.13.11.5). Catalysed by homogentisate 1,2-dioxygenase: Spea_1874.
  4-Maleylacetoacetate <=> 4-Fumarylacetoacetate (R03181, EC 5.2.1.2). Catalysed by maleylacetoacetate isomerase: Spea_1452.
  4-Hydroxybenzoate <=> Phenol. 4-Hydroxybenzoate <=> Phenol + CO2 (R01238, EC 4.1.1.61). Catalysed by flavin prenyltransferase: Spea_0687.
  Formate <=> CO2. Formate + NAD+ <=> H+ + CO2 + NADH (R00519, EC 1.17.1.9). Catalysed by formate dehydrogenase major subunit: Spea_0754, Spea_4129, Spea_4133, Spea_4137; formate dehydrogenase iron-sulfur subunit: Spea_0439, Spea_4128, Spea_4132, Spea_4136; formate dehydrogenase subunit gamma: Spea_0259, Spea_0440, Spea_4127, Spea_4131, Spea_4135.
  Formaldehyde <=> S-(Hydroxymethyl)glutathione. Glutathione + Formaldehyde <=> S-(Hydroxymethyl)glutathione (R06982, EC 4.4.1.22). Catalysed by S-(hydroxymethyl)glutathione synthase: Spea_0267, Spea_3387.
  S-(Hydroxymethyl)glutathione <=> S-Formylglutathione. S-(Hydroxymethyl)glutathione + NAD+ <=> S-Formylglutathione + NADH + H+ (R06983, EC 1.1.1.284). Catalysed by S-(hydroxymethyl)glutathione dehydrogenase / alcohol dehydrogenase: Spea_0269, Spea_3021.
  S-Formylglutathione <=> Formate. S-Formylglutathione + H2O <=> Formate + Glutathione (R00527, EC 3.1.2.12). Catalysed by S-formylglutathione hydrolase: Spea_0270.
  Methylamine <=> N-Methyl-L-glutamate. Methylamine + L-Glutamate <=> Ammonia + N-Methyl-L-glutamate (R01586, EC 2.1.1.21). Catalysed by methylamine---glutamate N-methyltransferase subunit C: Spea_3227.
  L-Aspartate 4-semialdehyde <=> (2S,4S)-4-Hydroxy-2,3,4,5-tetrahydrodipicolinate. L-Aspartate 4-semialdehyde + Pyruvate <=> (2S,4S)-4-Hydroxy-2,3,4,5-tetrahydrodipicolinate + H2O (R10147, EC 4.3.3.7). Catalysed by 4-hydroxy-tetrahydrodipicolinate synthase: Spea_1980.
  3-Hydroxypimeloyl-CoA <=> 3-Oxopimeloyl-CoA. 3-Hydroxypimeloyl-CoA + NAD+ <=> 3-Oxopimeloyl-CoA + NADH + H+ (R05305, EC 1.1.1.35). Catalysed by 3-hydroxyacyl-CoA dehydrogenase / enoyl-CoA hydratase / 3-hydroxybutyryl-CoA epimerase: Spea_2598; 3-hydroxyacyl-CoA dehydrogenase / enoyl-CoA hydratase / 3-hydroxybutyryl-CoA epimerase / enoyl-CoA isomerase: Spea_0018.
  3-Oxopimeloyl-CoA <=> Glutaryl-CoA. 3-Oxopimeloyl-CoA + CoA <=> Glutaryl-CoA + Acetyl-CoA (R05586, EC 2.3.1.16). Catalysed by acetyl-CoA acyltransferase: Spea_0017, Spea_2599.
  Ammonia <=> L-Glutamine. ATP + L-Glutamate + Ammonia <=> ADP + Orthophosphate + L-Glutamine (R00253, EC 6.3.1.2). Catalysed by glutamine synthetase: Spea_0945, Spea_3916.
  Dimethyl sulfide <=> Dimethyl sulfoxide. Dimethyl sulfide + Menaquinone + H2O <=> Dimethyl sulfoxide + Menaquinol (R09501, EC 1.8.5.3). Catalysed by anaerobic dimethyl sulfoxide reductase subunit A: Spea_2818, Spea_3861; anaerobic dimethyl sulfoxide reductase subunit B: Spea_2817, Spea_3862.
  Acrylic acid <=> Propenoyl-CoA. Acetyl-CoA + Acrylic acid <=> Acetate + Propenoyl-CoA (R05509, EC 2.8.3.12). Catalysed by glutaconate CoA-transferase, subunit B: Spea_2155.
  Acrylic acid <=> Acrylamide. Acrylic acid + Ammonia <=> Acrylamide + H2O (R05551, EC 3.5.1.4). Catalysed by amidase: Spea_2163.
  3'-Phosphoadenylyl sulfate <=> Adenylyl sulfate. 3'-Phosphoadenylyl sulfate + H2O <=> Adenylyl sulfate + Orthophosphate (R00508, EC 3.1.3.7). Catalysed by 3'(2'), 5'-bisphosphate nucleotidase: Spea_0157, Spea_1440.
  O-Succinyl-L-homoserine + Hydrogen sulfide <=> L-Homocysteine + Succinate (R01288, EC 2.5.1.48). Catalysed by cystathionine gamma-synthase: Spea_0560.
  Thiosulfate <=> Sulfite. Thiosulfate + Cyanide ion <=> Sulfite + Thiocyanate (R01931, EC 2.8.1.1). Catalysed by thiosulfate sulfurtransferase: Spea_0105; thiosulfate sulfurtransferase: Spea_2613, Spea_3904.
  Thiosulfate <=> Hydrogen sulfide. Thiosulfate + Menaquinol <=> Sulfite + Hydrogen sulfide + Menaquinone (R10149, EC 1.8.5.5). Catalysed by thiosulfate reductase / polysulfide reductase chain A: Spea_3039, Spea_3188.
  D-Glucose 1-phosphate <=> UDP-glucose. UTP + D-Glucose 1-phosphate <=> Diphosphate + UDP-glucose (R00289, EC 2.7.7.9). Catalysed by UTP--glucose-1-phosphate uridylyltransferase: Spea_1447; UTP---glucose-1-phosphate uridylyltransferase: Spea_0300.
  UDP-glucose <=> UDP-glucuronate. UDP-glucose + H2O + 2 NAD+ <=> UDP-glucuronate + 2 NADH + 2 H+ (R00286, EC 1.1.1.22). Catalysed by UDPglucose 6-dehydrogenase: Spea_1418.
  O-Phospho-L-serine <=> L-Serine. O-Phospho-L-serine + H2O <=> L-Serine + Orthophosphate (R00582, EC 3.1.3.3). Catalysed by phosphoserine phosphatase: Spea_3043.
  (R)-Lactate <=> Pyruvate. (R)-Lactate + NAD+ <=> Pyruvate + NADH + H+ (R00704, EC 1.1.1.28). Catalysed by D-lactate dehydrogenase: Spea_0742.
  Ethanol <=> Acetaldehyde. Ethanol + NAD+ <=> Acetaldehyde + NADH + H+ (R00754, EC 1.1.1.1). Catalysed by S-(hydroxymethyl)glutathione dehydrogenase / alcohol dehydrogenase: Spea_0269, Spea_3021; acetaldehyde dehydrogenase / alcohol dehydrogenase: Spea_2044; alcohol dehydrogenase: Spea_1152, Spea_4160.
  D-Fructose 1-phosphate <=> Glycerone phosphate. D-Fructose 1-phosphate <=> Glycerone phosphate + D-Glyceraldehyde (R02568, EC 4.1.2.13). Catalysed by fructose-bisphosphate aldolase, class II: Spea_0791.
  alpha-D-Glucose <=> beta-D-Glucose (R01602, EC 5.1.3.3). Catalysed by aldose 1-epimerase: Spea_0576.
  D-Glucose 1-phosphate <=> alpha-D-Glucose 6-phosphate (R00959, EC 5.4.2.2). Catalysed by phosphoglucomutase: Spea_2056.
  Butanal <=> Butanoyl-CoA. Butanal + CoA + NAD+ <=> Butanoyl-CoA + NADH + H+ (R01172, EC 1.2.1.10, 1.2.1.87). Catalysed by acetaldehyde dehydrogenase / alcohol dehydrogenase: Spea_2044; acetaldehyde/propanal dehydrogenase: Spea_2117.
  Butanoyl-CoA <=> Crotonoyl-CoA. Butanoyl-CoA + NAD+ <=> Crotonoyl-CoA + NADH + H+ (R01171, EC 1.3.1.44). Catalysed by enoyl-[acyl-carrier protein] reductase / trans-2-enoyl-CoA reductase (NAD+): Spea_2676.
  Benzoyl phosphate <=> Benzoate. Benzoyl phosphate + H2O <=> Benzoate + Orthophosphate (R01421, EC 3.6.1.7). Catalysed by acylphosphatase: Spea_1541.
  (25S)-3-Oxocholest-4-en-26-oyl-CoA <=> 3-Oxocholest-4,24-dien-26-oyl-CoA. (25S)-3-Oxocholest-4-en-26-oyl-CoA + Acceptor <=> 3-Oxocholest-4,24-dien-26-oyl-CoA + Reduced acceptor (R13463, EC 1.3.99.-). Catalysed by 3-oxocholest-4-en-26-oyl-CoA dehydrogenase alpha subunit: Spea_2142; 3-oxocholest-4-en-26-oyl-CoA dehydrogenase beta subunit: Spea_2139.
  Pyridoxamine <=> Pyridoxal. Pyridoxamine + H2O + Oxygen <=> Pyridoxal + Ammonia + Hydrogen peroxide (R01710, EC 1.4.3.5). Catalysed by pyridoxamine 5'-phosphate oxidase: Spea_2477.
  Pyridoxine <=> Pyridoxal. Pyridoxine + Oxygen <=> Pyridoxal + Hydrogen peroxide (R01711, EC 1.4.3.5). Catalysed by pyridoxamine 5'-phosphate oxidase: Spea_2477.
  L-Homoserine <=> O-Phospho-L-homoserine. ATP + L-Homoserine <=> ADP + O-Phospho-L-homoserine (R01771, EC 2.7.1.39). Catalysed by homoserine kinase: Spea_1067.
  O-Phospho-L-homoserine <=> L-Threonine. O-Phospho-L-homoserine + H2O <=> L-Threonine + Orthophosphate (R01466, EC 4.2.3.1). Catalysed by threonine synthase: Spea_1068.
  L-Threonine <=> Glycine. L-Threonine <=> Glycine + Acetaldehyde (R00751, EC 4.1.2.48). Catalysed by threonine aldolase: Spea_1142, Spea_2205.
  L-Homoserine <=> L-Aspartate 4-semialdehyde. L-Homoserine + NAD+ <=> L-Aspartate 4-semialdehyde + NADH + H+ (R01773, EC 1.1.1.3). Catalysed by bifunctional aspartokinase / homoserine dehydrogenase 1: Spea_1066; bifunctional aspartokinase / homoserine dehydrogenase 2: Spea_0561.
  L-Homoserine <=> L-Aspartate 4-semialdehyde. L-Homoserine + NADP+ <=> L-Aspartate 4-semialdehyde + NADPH + H+ (R01775, EC 1.1.1.3). Catalysed by bifunctional aspartokinase / homoserine dehydrogenase 1: Spea_1066; bifunctional aspartokinase / homoserine dehydrogenase 2: Spea_0561.
  L-Homoserine <=> O-Succinyl-L-homoserine. Succinyl-CoA + L-Homoserine <=> CoA + O-Succinyl-L-homoserine (R01777, EC 2.3.1.46). Catalysed by homoserine O-succinyltransferase/O-acetyltransferase: Spea_2784.
  Testosterone <=> Androstenedione. Testosterone + NAD+ <=> Androstenedione + NADH + H+ (R01836, EC 1.1.1.51). Catalysed by 3(or 17)beta-hydroxysteroid dehydrogenase: Spea_2173.
  Androstenedione <=> Androsta-1,4-diene-3,17-dione. Androstenedione + Acceptor <=> Androsta-1,4-diene-3,17-dione + Reduced acceptor (R09884, EC 1.3.99.4). Catalysed by 3-oxosteroid 1-dehydrogenase: Spea_2125.
  Androsta-1,4-diene-3,17-dione <=> 9alpha-Hydroxyandrosta-1,4-diene-3,17-dione. Androsta-1,4-diene-3,17-dione + 2 Reduced ferredoxin + 2 H+ + Oxygen <=> 9alpha-Hydroxyandrosta-1,4-diene-3,17-dione + 2 Oxidized ferredoxin + H2O (R09860, EC 1.14.15.30). Catalysed by 3-ketosteroid 9alpha-monooxygenase subunit A: Spea_2121; 3-ketosteroid 9alpha-monooxygenase subunit B: Spea_2130.
  3-Hydroxy-9,10-secoandrosta-1,3,5(10)-triene-9,17-dione <=> 3,4-Dihydroxy-9,10-secoandrosta-1,3,5(10)-triene-9,17-dione. 3-Hydroxy-9,10-secoandrosta-1,3,5(10)-triene-9,17-dione + Reduced FMN + Oxygen <=> 3,4-Dihydroxy-9,10-secoandrosta-1,3,5(10)-triene-9,17-dione + FMN + H2O (R09819, EC 1.14.14.12). Catalysed by 3-hydroxy-9,10-secoandrosta-1,3,5(10)-triene-9,17-dione monooxygenase: Spea_2129.
  3,4-Dihydroxy-9,10-secoandrosta-1,3,5(10)-triene-9,17-dione <=> 3-Hydroxy-5,9,17-trioxo-4,5:9,10-disecoandrosta-1(10),2-dien-4-oate. 3,4-Dihydroxy-9,10-secoandrosta-1,3,5(10)-triene-9,17-dione + Oxygen <=> 3-Hydroxy-5,9,17-trioxo-4,5:9,10-disecoandrosta-1(10),2-dien-4-oate (R04597, EC 1.13.11.25). Catalysed by 3,4-dihydroxy-9,10-secoandrosta-1,3,5(10)-triene-9,17-dione 4,5-dioxygenase: Spea_2153.
  Links 3-Hydroxy-5,9,17-trioxo-4,5:9,10-disecoandrosta-1(10),2-dien-4-oate and 3-[(3aS,4S,7aS)-7a-Methyl-1,5-dioxo-octahydro-1H-inden-4-yl]propanoate. 3-Hydroxy-5,9,17-trioxo-4,5:9,10-disecoandrosta-1(10),2-dien-4-oate + H2O <=> 3-[(3aS,4S,7aS)-7a-Methyl-1,5-dioxo-octahydro-1H-inden-4-yl]propanoate + (2Z,4Z)-2-Hydroxyhexa-2,4-dienoate (R09883, EC 3.7.1.17). Catalysed by 4,5:9,10-diseco-3-hydroxy-5,9,17-trioxoandrosta-1(10),2-diene-4-oate hydrolase: Spea_2147.
  3-[(3aS,4S,7aS)-7a-Methyl-1,5-dioxo-octahydro-1H-inden-4-yl]propanoate <=> 3-[(3aS,4S,7aS)-7a-Methyl-1,5-dioxo-octahydro-1H-inden-4-yl]propanoyl-CoA. ATP + 3-[(3aS,4S,7aS)-7a-Methyl-1,5-dioxo-octahydro-1H-inden-4-yl]propanoate + CoA <=> AMP + Diphosphate + 3-[(3aS,4S,7aS)-7a-Methyl-1,5-dioxo-octahydro-1H-inden-4-yl]propanoyl-CoA (R10769, EC 6.2.1.41). Catalysed by HIP---CoA ligase: Spea_2126.
  3-[(3aS,4S,7aS)-7a-Methyl-1,5-dioxo-octahydro-1H-inden-4-yl]propanoyl-CoA <=> 3-[(3aS,4S,5R,7aS)-5-Hydroxy-7a-methyl-1-oxooctahydro-1H-inden-4-yl]propanoyl-CoA (R13475, EC 1.1.-.-). Catalysed by hydroxylacyl dehydrogenase: Spea_2168.
  Testosterone <=> Androstenedione. Testosterone + NADP+ <=> Androstenedione + NADPH + H+ (R01838, EC 1.1.1.51). Catalysed by 3(or 17)beta-hydroxysteroid dehydrogenase: Spea_2173.
  L-Rhamnonate <=> 2-Dehydro-3-deoxy-L-rhamnonate. L-Rhamnonate <=> 2-Dehydro-3-deoxy-L-rhamnonate + H2O (R03774, EC 4.2.1.90). Catalysed by L-rhamnonate dehydratase: Spea_3246.
  Trimethylamine N-oxide <=> Trimethylamine. Trimethylamine + 2 Ferricytochrome c + H2O <=> Trimethylamine N-oxide + 2 Ferrocytochrome c + 2 H+ (R02560, EC 1.7.2.3). Catalysed by trimethylamine-N-oxide reductase (cytochrome c): Spea_3343.
  N-Succinyl-LL-2,6-diaminoheptanedioate <=> LL-2,6-Diaminoheptanedioate. N-Succinyl-LL-2,6-diaminoheptanedioate + H2O <=> Succinate + LL-2,6-Diaminoheptanedioate (R02734, EC 3.5.1.18). Catalysed by succinyl-diaminopimelate desuccinylase: Spea_1991.
  LL-2,6-Diaminoheptanedioate <=> meso-2,6-Diaminoheptanedioate (R02735, EC 5.1.1.7). Catalysed by diaminopimelate epimerase: Spea_0378.
  meso-2,6-Diaminoheptanedioate <=> L-Lysine. meso-2,6-Diaminoheptanedioate <=> L-Lysine + CO2 (R00451, EC 4.1.1.20). Catalysed by diaminopimelate decarboxylase: Spea_0377.
  3-Hydroxy-3-(4-methylpent-3-en-1-yl)glutaryl-CoA <=> 7-Methyl-3-oxo-6-octenoyl-CoA. 3-Hydroxy-3-(4-methylpent-3-en-1-yl)glutaryl-CoA <=> 7-Methyl-3-oxo-6-octenoyl-CoA + Acetate (R08090, EC 4.1.3.4). Catalysed by hydroxymethylglutaryl-CoA lyase: Spea_2802.
  7-Methyl-3-oxo-6-octenoyl-CoA <=> 5-Methylhex-4-enoyl-CoA + Acetyl-CoA. 7-Methyl-3-oxo-6-octenoyl-CoA + CoA <=> 5-Methylhex-4-enoyl-CoA + Acetyl-CoA (R08091, EC 2.3.1.16). Catalysed by acetyl-CoA acyltransferase: Spea_0017, Spea_2599.
  (2E)-5-Methylhexa-2,4-dienoyl-CoA <=> 3-Hydroxy-5-methylhex-4-enoyl-CoA. (2E)-5-Methylhexa-2,4-dienoyl-CoA + H2O <=> 3-Hydroxy-5-methylhex-4-enoyl-CoA (R08093, EC 4.2.1.17). Catalysed by enoyl-CoA hydratase: Spea_2136; 3-hydroxyacyl-CoA dehydrogenase / enoyl-CoA hydratase / 3-hydroxybutyryl-CoA epimerase: Spea_2598; 3-hydroxyacyl-CoA dehydrogenase / enoyl-CoA hydratase / 3-hydroxybutyryl-CoA epimerase / enoyl-CoA isomerase: Spea_0018.
  3-Hydroxy-5-methylhex-4-enoyl-CoA <=> 5-Methyl-3-oxo-4-hexenoyl-CoA. 3-Hydroxy-5-methylhex-4-enoyl-CoA + NAD+ <=> 5-Methyl-3-oxo-4-hexenoyl-CoA + NADH + H+ (R08094, EC 1.1.1.35). Catalysed by 3-hydroxyacyl-CoA dehydrogenase / enoyl-CoA hydratase / 3-hydroxybutyryl-CoA epimerase: Spea_2598; 3-hydroxyacyl-CoA dehydrogenase / enoyl-CoA hydratase / 3-hydroxybutyryl-CoA epimerase / enoyl-CoA isomerase: Spea_0018.
  5-Methyl-3-oxo-4-hexenoyl-CoA <=> 3-Methylcrotonyl-CoA. 5-Methyl-3-oxo-4-hexenoyl-CoA + CoA <=> 3-Methylcrotonyl-CoA + Acetyl-CoA (R08095, EC 2.3.1.16). Catalysed by acetyl-CoA acyltransferase: Spea_0017, Spea_2599.
  O-Phospho-L-serine <=> 3-Phosphonooxypyruvate. O-Phospho-L-serine + 2-Oxoglutarate <=> 3-Phosphonooxypyruvate + L-Glutamate (R04173, EC 2.6.1.52). Catalysed by phosphoserine aminotransferase: Spea_2069.
  2,3,4,5-Tetrahydrodipicolinate <=> (2S,4S)-4-Hydroxy-2,3,4,5-tetrahydrodipicolinate. 2,3,4,5-Tetrahydrodipicolinate + NAD+ + H2O <=> (2S,4S)-4-Hydroxy-2,3,4,5-tetrahydrodipicolinate + NADH + H+ (R04198, EC 1.17.1.8). Catalysed by 4-hydroxy-tetrahydrodipicolinate reductase: Spea_3076.
  2,3,4,5-Tetrahydrodipicolinate <=> (2S,4S)-4-Hydroxy-2,3,4,5-tetrahydrodipicolinate. 2,3,4,5-Tetrahydrodipicolinate + NADP+ + H2O <=> (2S,4S)-4-Hydroxy-2,3,4,5-tetrahydrodipicolinate + NADPH + H+ (R04199, EC 1.17.1.8). Catalysed by 4-hydroxy-tetrahydrodipicolinate reductase: Spea_3076.
  Protoanemonin <=> cis-Acetylacrylate. Protoanemonin + H2O <=> cis-Acetylacrylate (R05510, EC 3.1.1.45). Catalysed by carboxymethylenebutenolidase: Spea_0743.
  2,3,4,5-Tetrahydrodipicolinate <=> N-Succinyl-2-L-amino-6-oxoheptanedioate. Succinyl-CoA + 2,3,4,5-Tetrahydrodipicolinate + H2O <=> CoA + N-Succinyl-2-L-amino-6-oxoheptanedioate (R04365, EC 2.3.1.117). Catalysed by 2,3,4,5-tetrahydropyridine-2,6-dicarboxylate N-succinyltransferase: Spea_2888.
  N-Succinyl-LL-2,6-diaminoheptanedioate <=> N-Succinyl-2-L-amino-6-oxoheptanedioate. N-Succinyl-LL-2,6-diaminoheptanedioate + 2-Oxoglutarate <=> N-Succinyl-2-L-amino-6-oxoheptanedioate + L-Glutamate (R04475, EC 2.6.1.17). Catalysed by acetylornithine/N-succinyldiaminopimelate aminotransferase: Spea_3516.
  cis-4-Carboxymethylenebut-2-en-4-olide <=> 2-Maleylacetate. cis-4-Carboxymethylenebut-2-en-4-olide + H2O <=> 2-Maleylacetate (R03893, EC 3.1.1.45). Catalysed by carboxymethylenebutenolidase: Spea_0743.
  trans-3-Chloro-2-propene-1-ol <=> trans-3-Chloroallyl aldehyde. trans-3-Chloro-2-propene-1-ol + NAD+ <=> trans-3-Chloroallyl aldehyde + NADH + H+ (R05233, EC 1.1.1.1). Catalysed by S-(hydroxymethyl)glutathione dehydrogenase / alcohol dehydrogenase: Spea_0269, Spea_3021; acetaldehyde dehydrogenase / alcohol dehydrogenase: Spea_2044; alcohol dehydrogenase: Spea_1152, Spea_4160.
  cis-3-Chloro-2-propene-1-ol <=> cis-3-Chloroallyl aldehyde. cis-3-Chloro-2-propene-1-ol + NAD+ <=> cis-3-Chloroallyl aldehyde + NADH + H+ (R05234, EC 1.1.1.1). Catalysed by S-(hydroxymethyl)glutathione dehydrogenase / alcohol dehydrogenase: Spea_0269, Spea_3021; acetaldehyde dehydrogenase / alcohol dehydrogenase: Spea_2044; alcohol dehydrogenase: Spea_1152, Spea_4160.
  Benzoylacetyl-CoA <=> Benzoyl-CoA. Benzoylacetyl-CoA + CoA <=> Benzoyl-CoA + Acetyl-CoA (R05506, EC 2.3.1.16). Catalysed by acetyl-CoA acyltransferase: Spea_0017, Spea_2599.
  cis-2-Chloro-4-carboxymethylenebut-2-en-1,4-olide <=> 2-Chloromaleylacetate. cis-2-Chloro-4-carboxymethylenebut-2-en-1,4-olide + H2O <=> 2-Chloromaleylacetate (R05511, EC 3.1.1.45). Catalysed by carboxymethylenebutenolidase: Spea_0743.
  trans-4-Carboxymethylenebut-2-en-4-olide <=> 2-Maleylacetate. trans-4-Carboxymethylenebut-2-en-4-olide + H2O <=> 2-Maleylacetate (R06838, EC 3.1.1.45). Catalysed by carboxymethylenebutenolidase: Spea_0743.
  2,5-Dichloro-carboxymethylenebut-2-en-4-olide <=> 2,5-Dichloro-4-oxohex-2-enedioate. 2,5-Dichloro-carboxymethylenebut-2-en-4-olide + H2O <=> 2,5-Dichloro-4-oxohex-2-enedioate (R06835, EC 3.1.1.45). Catalysed by carboxymethylenebutenolidase: Spea_0743.
  1-Hydroxymethylnaphthalene <=> 1-Naphthaldehyde. 1-Hydroxymethylnaphthalene + NAD+ <=> 1-Naphthaldehyde + NADH + H+ (R06917, EC 1.1.1.1). Catalysed by S-(hydroxymethyl)glutathione dehydrogenase / alcohol dehydrogenase: Spea_0269, Spea_3021; acetaldehyde dehydrogenase / alcohol dehydrogenase: Spea_2044; alcohol dehydrogenase: Spea_1152, Spea_4160.
  (2-Naphthyl)methanol <=> 2-Naphthaldehyde. (2-Naphthyl)methanol + NAD+ <=> 2-Naphthaldehyde + NADH + H+ (R06927, EC 1.1.1.1). Catalysed by S-(hydroxymethyl)glutathione dehydrogenase / alcohol dehydrogenase: Spea_0269, Spea_3021; acetaldehyde dehydrogenase / alcohol dehydrogenase: Spea_2044; alcohol dehydrogenase: Spea_1152, Spea_4160.
  2-Phenylacetamide <=> Phenylacetic acid. 2-Phenylacetamide + H2O <=> Phenylacetic acid + Ammonia (R02540, EC 3.5.1.4). Catalysed by amidase: Spea_2163.
  Phenylacetonitrile <=> Phenylacetic acid. Phenylacetonitrile + 2 H2O <=> Phenylacetic acid + Ammonia (R07855, EC 3.5.5.1). Catalysed by nitrilase: Spea_2863.
  Benzonitrile <=> Benzoate. Benzonitrile + 2 H2O <=> Benzoate + Ammonia (R05591, EC 3.5.5.1). Catalysed by nitrilase: Spea_2863.
  Benzamide <=> Benzoate. Benzamide + H2O <=> Benzoate + Ammonia (R05590, EC 3.5.1.4). Catalysed by amidase: Spea_2163.
  Trinitrotoluene <=> 4-Hydroxylamino-2,6-dinitrotoluene. Trinitrotoluene + 2 NADPH + 2 H+ <=> 4-Hydroxylamino-2,6-dinitrotoluene + 2 NADP+ + H2O (R08014, EC 1.-.-.-). Catalysed by N-ethylmaleimide reductase: Spea_2132.
  Trinitrotoluene <=> 4-Hydroxylamino-2,6-dinitrotoluene. Trinitrotoluene + 2 NADH + 2 H+ <=> 4-Hydroxylamino-2,6-dinitrotoluene + 2 NAD+ + H2O (R08017, EC 1.-.-.-). Catalysed by N-ethylmaleimide reductase: Spea_2132.
  Trinitrotoluene <=> 2-Hydroxylamino-4,6-dinitrotoluene. Trinitrotoluene + 2 NADH + 2 H+ <=> 2-Hydroxylamino-4,6-dinitrotoluene + 2 NAD+ + H2O (R08042, EC 1.-.-.-). Catalysed by N-ethylmaleimide reductase: Spea_2132.
  5-Fluoromuconolactone <=> 2-Maleylacetate. 5-Fluoromuconolactone + H2O <=> 2-Maleylacetate + Hydrofluoric acid (R08120, EC 3.1.1.45). Catalysed by carboxymethylenebutenolidase: Spea_0743.
  4-Fluoromuconolactone <=> 2-Maleylacetate. 4-Fluoromuconolactone + H2O <=> 2-Maleylacetate + Hydrofluoric acid (R08121, EC 3.1.1.45). Catalysed by carboxymethylenebutenolidase: Spea_0743.
  2,3,5-Trichlorodienelactone <=> 2,3,5-Trichloromaleylacetate. 2,3,5-Trichlorodienelactone + H2O <=> 2,3,5-Trichloromaleylacetate (R09136, EC 3.1.1.45). Catalysed by carboxymethylenebutenolidase: Spea_0743.
  3-Chloro-2-methyldienelactone <=> 3-Chloro-2-methylmaleylacetate. 3-Chloro-2-methyldienelactone + H2O <=> 3-Chloro-2-methylmaleylacetate (R09220, EC 3.1.1.45). Catalysed by carboxymethylenebutenolidase: Spea_0743.
  2-Chloro-5-methyl-cis-dienelactone <=> 2-Chloro-5-methylmaleylacetate. 2-Chloro-5-methyl-cis-dienelactone + H2O <=> 2-Chloro-5-methylmaleylacetate (R09222, EC 3.1.1.45). Catalysed by carboxymethylenebutenolidase: Spea_0743.
  Epiandrosterone <=> 5alpha-Androstane-3,17-dione. Epiandrosterone + NAD+ <=> 5alpha-Androstane-3,17-dione + NADH + H+ (R09956, EC 1.1.1.51). Catalysed by 3(or 17)beta-hydroxysteroid dehydrogenase: Spea_2173.
  Dehydroepiandrosterone <=> 5-Androstene-3,17-dione. Dehydroepiandrosterone + NAD+ <=> 5-Androstene-3,17-dione + NADH + H+ (R09957, EC 1.1.1.51). Catalysed by 3(or 17)beta-hydroxysteroid dehydrogenase: Spea_2173.
  5-Androstene-3,17-dione <=> Androstenedione (R09955, EC 5.3.3.1). Catalysed by steroid Delta-isomerase: Spea_2174.
  3,24-Dioxocholest-4-en-26-oyl-CoA <=> 3-Oxochol-4-en-24-oyl-CoA. 3,24-Dioxocholest-4-en-26-oyl-CoA + CoA <=> 3-Oxochol-4-en-24-oyl-CoA + Propanoyl-CoA (R13467, EC 2.3.1.16). Catalysed by acetyl-CoA acyltransferase: Spea_0017, Spea_2599.
  3,22-Dioxochol-4-en-24-oyl-CoA <=> 3-Oxopregnene-20-carboxyl-CoA. 3,22-Dioxochol-4-en-24-oyl-CoA + CoA <=> 3-Oxopregnene-20-carboxyl-CoA + Acetyl-CoA (R13471, EC 2.3.1.16). Catalysed by acetyl-CoA acyltransferase: Spea_0017, Spea_2599.
  3-Oxo-4,17-pregnadiene-20-carboxyl-CoA <=> 17-Hydroxy-3-oxo-4-pregnene-20-carboxyl-CoA. 3-Oxo-4,17-pregnadiene-20-carboxyl-CoA + H2O <=> 17-Hydroxy-3-oxo-4-pregnene-20-carboxyl-CoA (R13473, EC 4.2.1.-). Catalysed by 3-oxo-4,17-pregnadiene-20-carboxyl-CoA hydratase alpha subunit: Spea_2138; 3-oxo-4,17-pregnadiene-20-carboxyl-CoA hydratase beta subunit: Spea_2140.
  17-Hydroxy-3-oxo-4-pregnene-20-carboxyl-CoA <=> Androstenedione. 17-Hydroxy-3-oxo-4-pregnene-20-carboxyl-CoA <=> Androstenedione + Propanoyl-CoA (R13474, EC 4.1.3.-). Catalysed by 17-hydroxy-3-oxo-4-pregnene-20-carboxyl-CoA lyase: Spea_2141.
  (2E)-3-[(3aS,4S,5R,7aS)-5-Hydroxy-7a-methyl-1-oxooctahydro-1H-inden-4-yl]prop-2-enoyl-CoA <=> 3-[(3aS,4S,5R,7aS)-5-Hydroxy-7a-methyl-1-oxooctahydro-1H-inden-4-yl]-3-hydroxypropanoyl-CoA. (2E)-3-[(3aS,4S,5R,7aS)-5-Hydroxy-7a-methyl-1-oxooctahydro-1H-inden-4-yl]prop-2-enoyl-CoA + H2O <=> 3-[(3aS,4S,5R,7aS)-5-Hydroxy-7a-methyl-1-oxooctahydro-1H-inden-4-yl]-3-hydroxypropanoyl-CoA (R13477, EC 4.2.1.-). Catalysed by enoyl-CoA hydratase: Spea_2169.
  3-[(3aS,4S,5R,7aS)-5-Hydroxy-7a-methyl-1-oxooctahydro-1H-inden-4-yl]-3-oxopropanoyl-CoA <=> (3aS,4S,5R,7aS)-5-Hydroxy-7a-methyl-1-oxooctahydro-1H-indene-4-carboxyl-CoA + Acetyl-CoA. 3-[(3aS,4S,5R,7aS)-5-Hydroxy-7a-methyl-1-oxooctahydro-1H-inden-4-yl]-3-oxopropanoyl-CoA + CoA <=> (3aS,4S,5R,7aS)-5-Hydroxy-7a-methyl-1-oxooctahydro-1H-indene-4-carboxyl-CoA + Acetyl-CoA (R13479, EC 2.3.1.16). Catalysed by acetyl-CoA acyltransferase: Spea_0017, Spea_2599.
  (3aS,4S,5R,7aS)-5-Hydroxy-7a-methyl-1-oxooctahydro-1H-indene-4-carboxyl-CoA <=> (7aS)-7a-Methyl-1,5-dioxo-2,3,5,6,7,7a-hexahydro-1H-indene-4-carboxyl-CoA (R13480). Catalysed by hydroxylacyl dehydrogenase: Spea_2168; acyl-CoA dehydrogenase: Spea_2157.
  (3R)-2-(2-carboxyethyl)-3-methyl-6-oxocyclohex-1-ene-1-carboxyl-CoA <=> 9-Carboxy-6-methyl-3,7-dioxononanoyl-CoA. (3R)-2-(2-carboxyethyl)-3-methyl-6-oxocyclohex-1-ene-1-carboxyl-CoA + H2O <=> 9-Carboxy-6-methyl-3,7-dioxononanoyl-CoA (R13482, EC 4.1.-.-). Catalysed by COCHEA-CoA hydrolase alpha subunit: Spea_2154; COCHEA-CoA hydrolase beta subunit: Spea_2155.
  9-Carboxy-6-methyl-3,7-dioxononanoyl-CoA <=> 7-Carboxy-4-methyl-5-oxoheptanoyl-CoA. 9-Carboxy-6-methyl-3,7-dioxononanoyl-CoA + CoA <=> 7-Carboxy-4-methyl-5-oxoheptanoyl-CoA + Acetyl-CoA (R13483, EC 2.3.1.16). Catalysed by acetyl-CoA acyltransferase: Spea_0017, Spea_2599.

Other genes on the map:
  Spea_3342: trimethylamine-N-oxide reductase c-type cytochrome TorC [K03532]
  Spea_3344: cytoplasmic chaperone TorD family protein [K03533]
  Spea_1493: ferredoxin, 2Fe-2S type, ISC system [K04755]
  Spea_2175: 5OH-HIP-CoA dehydrogenase [K28221; EC 1.3.99.-]
  Spea_2162: 3-hydroxyl acyl-CoA dehydrogenase [K28225; EC 1.1.-.-]
  Spea_2158: HIEC-CoA hydrolase [K28227; EC 4.1.-.-]
  Spea_2159: acyl-CoA dehydrogenase [K28230; EC 1.3.99.-]
  Spea_2156: enoyl-CoA hydratase [K28232; EC 4.2.1.-]

Name of this pathway: Microbial metabolism in diverse environments - Shewanella pealeana
KEGG pathway spl01120

Modules complete in this genome:
  Pentose phosphate pathway (Pentose phosphate cycle) (M00004)
  Pentose phosphate pathway, oxidative phase, glucose-6P => ribulose-5P (M00006)
  Pentose phosphate pathway, non-oxidative phase, fructose-6P => ribose-5P (M00007)
  Entner-Doudoroff pathway, glucose-6P => glyceraldehyde-3P + pyruvate (M00008)
  Assimilatory sulfate reduction, sulfate => H2S (M00176)
  Dissimilatory nitrate reduction, nitrate => ammonia (M00530)
  Phosphate acetyltransferase-acetate kinase pathway, acetyl-CoA => acetate (M00579)
  CAM (Crassulacean acid metabolism), dark (M00168)
  Methylcitrate cycle (M00982)

Related pathways:
  Glycolysis / Gluconeogenesis; Citrate cycle (TCA cycle); Pentose phosphate pathway; Fructose and mannose metabolism; Ascorbate and aldarate metabolism; Purine metabolism; Glycine, serine and threonine metabolism; Lysine biosynthesis; Lysine degradation; Tyrosine metabolism; Phenylalanine metabolism; Chlorocyclohexane and chlorobenzene degradation; Benzoate degradation; Fluorobenzoate degradation; Inositol phosphate metabolism; Pyruvate metabolism; Dioxin degradation; Xylene degradation; Toluene degradation; Chloroalkane and chloroalkene degradation; Naphthalene degradation; Aminobenzoate degradation; Glyoxylate and dicarboxylate metabolism; Nitrotoluene degradation; Styrene degradation; Methane metabolism; Carbon fixation by Calvin cycle; Other carbon fixation pathways; Vitamin B6 metabolism; Nicotinate and nicotinamide metabolism; Pinene, camphor and geraniol degradation; Nitrogen metabolism; Sulfur metabolism; Caprolactam degradation; Steroid degradation
